One subsystem of Path2Models BMID000000141887, a genome-scale metabolic model of Frankia alni (strain ACN14a): 6 reactions and 18 genes.
The model assigns no subsystems; reactions are grouped by the KEGG pathway of their KEGG reaction, so a group may be only a fragment of its pathway. Arrows are two-way because the pipeline did not curate directions.

1. toluene,NADH:oxygen oxidoreductase (1,2-hydroxylating), EC 1.14.12.11
   H(+) + NADH(2-) + dioxygen + toluene <-> toluene-cis-1,2-dihydrodiol + NAD(+)  (intracellular)
   Genes: FRAAL3171 or FRAAL4010 or FRAAL4561
   KEGG R03559

2. Aromatic alcohol:NAD+ oxidoreductase, EC 1.1.1.1, 1.1.1.245, 1.1.1.90
   H(+) + NADH(2-) + benzaldehyde <-> benzyl alcohol + NAD(+)  (intracellular)
   Genes: FRAAL4756 or MetaCyc_GJ82_4687_MONOMER
   KEGG R01487, R01763

3. dienelactone hydrolase, EC 3.1.1.45
   H2O + 3-Chloro-2-methyldienelactone <-> H(+) + 3-chloro-2-methyl-maleylacetate  (intracellular)
   Genes: FRAAL0697 or FRAAL1029 or FRAAL4887 or FRAAL5270
   KEGG R09220

4. dienelactone hydrolase, EC 3.1.1.-, 3.1.1.45
   H2O + 2-chloro-5-methyl-dienelactone <-> H(+) + 2-chloro-5-methyl-maleylacetate  (intracellular)
   Genes: FRAAL0697 or FRAAL1029 or FRAAL4887 or FRAAL5270
   KEGG R09222

5. 4-Hydroxybenzaldehyde:NADP+ oxidoreductase, EC 1.2.1.-, 1.2.1.64, 1.2.1.7
   H2O + NADP(+) + 4-hydroxybenzaldehyde <-> 2 H(+) + 4-hydroxybenzoate + NADPH  (intracellular)
   KEGG R01294

6. R05599, EC 4.2.1.-
   H2O + (E)-2-benzylidenesuccinyl-CoA(5-) <-> 2-carboxymethyl-3-hydroxyphenylpropionyl-CoA  (intracellular)
   Genes: MetaCyc_GJ82_188_MONOMER or MetaCyc_GJ82_2763_MONOMER or MetaCyc_GJ82_3350_MONOMER or MetaCyc_GJ82_4473_MONOMER or MetaCyc_GJ82_4641_MONOMER or MetaCyc_GJ82_4643_MONOMER or MetaCyc_GJ82_4697_MONOMER or MetaCyc_GJ82_4707_MONOMER or MetaCyc_GJ82_5396_MONOMER
   KEGG R05599

Subsystem: Toluene degradation